Organism: Saccharomyces cerevisiae
Category: Metabolite Pathway / Metabolic

Summary
The biosynthesis of cardiolipin (CL) begins in the endoplasmic reticulum. Glycerone phosphate interacts with an NADPH resulting in the release of NADP and glycerol 3-phosphate. Glycerol 3-phosphate reacts with glycerol-3-phosphate O-acyltransferase resulting in the release of 1-acyl-sn-glycerol 3-phosphate (lysophosphatidic acid or LysoPA). The resulting compound reacts with an acyl-CoA via lysophosphatidate acyltransferase, resulting in the release of a phosphatidic acid (PA or 1,2-diacyl-sn-glycerol 3-phosphate). Phosphatidic acid is transported to the mitochondrial outer membrane. Once in, it gets transported into the mitochondrial inner membrane. The phosphatidic acid reacts with cytidine triphosphate through a phosphatidate cytidyltransferase resulting in the release of a CDP-diacylglycerol (CDP-DG). The resulting compound reacts with a glycerol 3-phosphate through a CDP-diacylglycerol-glycerol-3-phosphate 3-phosphatidyltransferase resulting in the release of cytidine monophosphate and phosphatidylglycerophosphate (PGP). PGP reacts with phosphatidylglycerophosphatase GEP4 resulting in the release of phosphatidylglycerol (PG). PG reacts with a CDP-DG through a cardiolipin synthase resulting in the release of CL and cytidine monophosphate. Cardiolipin remodelling begins with the removal of an acyl chain to form 1-monolysocardiolipin (1-MLCL) via the lipase Cld1p. This is followed by the enzyme Taz1p transferring an acyl chain from a phospholipid (e.g. phosphatidylcholine) to reform cardiolipin.

Proteins
Glycerol-3-phosphate O-acyltransferase 2 (GPT2, P36148); Glycerol-3-phosphate O-acyltransferase 1 (SCT1, P32784); acyl-CoA:lyso-phospholipid acyltransferase (ALE1, Q08548); Probable 1-acyl-sn-glycerol-3-phosphate acyltransferase (SLC1, P33333); Lipase 4 (TGL4, P36165); Lysophosphatidic acid:oleoyl-CoA acyltransferase 1 (LOA1, Q06508); Lipase 5 (TGL5, Q12043); CDP-diacylglycerol--glycerol-3-phosphate 3-phosphatidyltransferase (PGS1, P25578); Phosphatidate cytidylyltransferase, mitochondrial (TAM41, P53230); Phosphatidylglycerophosphatase GEP4, mitochondrial (GEP4, P38812); Protein UPS1, mitochondrial (UPS1, Q05776); Mitochondrial distribution and morphology protein 34 (MDM34, P53083); Phosphatidate cytidylyltransferase (CDS1, P38221); Mitochondrial distribution and morphology protein 35 (MDM35, O60200); Maintenance of mitochondrial morphology protein 1 (MMM1, P41800); Mitochondrial distribution and morphology protein 10 (MDM10, P18409); Mitochondrial distribution and morphology protein 12 (MDM12, Q92328); Cardiolipin synthase (CMP-forming) (CRD1, Q07560); lipase Cldp1 (CENPK1137D_3078, N1P9W4); transacylase Taz1p (CENPK1137D_1833, N1NWI7)

Metabolites
(2E)-Hexadecenoyl-CoA; 1-MLCL(0:0/16:0/16:0/16:0); 1-palmitoylglycerol 3-phosphate; 2-MLCL(16:0/16:0/16:0/0:0); CDP-DG(14:0/16:1(11Z)); CDP-DG(18:1(11Z)/24:1(9Z)); CL(14:0/16:1(11Z)/18:1(11Z)/24:1(9Z)); Coenzyme A; Cytidine monophosphate; Cytidine triphosphate; Glycerol 3-phosphate; Glycerone phosphate; Hydrogen Ion; NADP; NADPH; PA(14:0/16:1(11Z)); PG(14:0/16:1(11Z)); PGP(14:0/16:1(11Z)); Palmityl-CoA; Phosphate; Pyrophosphate; Water

Reactions and transport
1. Hydrogen Ion + Glycerone phosphate + NADPH => NADP + Glycerol 3-phosphate
2. (2E)-Hexadecenoyl-CoA + Glycerol 3-phosphate => Coenzyme A + 1-palmitoylglycerol 3-phosphate; catalysed by Glycerol-3-phosphate O-acyltransferase (GPT2, SCT1)
3. Palmityl-CoA + 1-palmitoylglycerol 3-phosphate => Coenzyme A + PA(14:0/16:1(11Z)); catalysed by oleoyl-CoA: lysophosphatidate acyltransferase (LOA1, ALE1, TGL4, SLC1, TGL5)
4. Transport: PA(14:0/16:1(11Z)) [Mitochondrial Outer Membrane] => PA(14:0/16:1(11Z)) [Inner Membrane]; transporter: Ups1/Mdm35p heterodimer (UPS1, MDM35)
5. Transport: PA(14:0/16:1(11Z)) [Endoplasmic Reticulum] => PA(14:0/16:1(11Z)) [Mitochondrial Outer Membrane]; transporter: ERMES COMPLEX (MMM1, MDM12, MDM10, MDM34)
6. PA(14:0/16:1(11Z)) + Cytidine triphosphate + Hydrogen Ion => CDP-DG(14:0/16:1(11Z)) + Pyrophosphate; catalysed by Phosphatidate cytidylyltransferase (CDS1, TAM41); EC 2.7.7.41
7. CDP-DG(14:0/16:1(11Z)) + Glycerol 3-phosphate => Cytidine monophosphate + Hydrogen Ion + PGP(14:0/16:1(11Z)); catalysed by CDP-diacylglycerol--glycerol-3-phosphate 3-phosphatidyltransferase (PGS1); EC 2.7.8.5
8. Water + PGP(14:0/16:1(11Z)) => PG(14:0/16:1(11Z)) + Phosphate; catalysed by Phosphatidylglycerophosphatase GEP4, mitochondrial (GEP4); EC 3.1.3.27
9. PG(14:0/16:1(11Z)) + CDP-DG(18:1(11Z)/24:1(9Z)) => Cytidine monophosphate + Hydrogen Ion + CL(14:0/16:1(11Z)/18:1(11Z)/24:1(9Z)); catalysed by Cardiolipin synthase (CMP-forming) (CRD1); EC 2.7.8.41
10. CL(14:0/16:1(11Z)/18:1(11Z)/24:1(9Z)) => CL(14:0/16:1(11Z)/18:1(11Z)/24:1(9Z)) (the change is not specified)
11. CL(14:0/16:1(11Z)/18:1(11Z)/24:1(9Z)) => 1-MLCL(0:0/16:0/16:0/16:0); catalysed by lipase Cldp1 (CENPK1137D_3078)
12. 1-MLCL(0:0/16:0/16:0/16:0) => 2-MLCL(16:0/16:0/16:0/0:0)
13. 2-MLCL(16:0/16:0/16:0/0:0) => 2-MLCL(16:0/16:0/16:0/0:0) (the change is not specified)
14. 2-MLCL(16:0/16:0/16:0/0:0) => CL(14:0/16:1(11Z)/18:1(11Z)/24:1(9Z)); catalysed by transacylase Taz1p (CENPK1137D_1833)

References
PMID 8196651, PMID 7961476, PMID 15210723, PMID 7476212, PMID 8789261, PMID 9169874, PMID 11544256, PMID 8196765, PMID 24374639, PMID 7608137, PMID 1332308, PMID 8972579, PMID 8203164

Pathway: Cardiolipin Biosynthesis CL(14:0/16:1(11Z)/18:1(11Z)/24:1(9Z)) (SMP0008258, PW009116)